Results_151012_glucose_0.25_iMM904_NADcorrected_1127_FTHFLm (tlawrence3/Tasmanian-Devil): genome-scale metabolic model of Saccharomyces cerevisiae S288C
File Results_151012_glucose_0.25_iMM904_NADcorrected_1127_FTHFLm.mat in the GitHub repository tlawrence3/Tasmanian-Devil.
iMM904_NADcorrected_1127_FTHFLm

The model has 750 reactions, 583 metabolites and 419 genes. Metabolites by compartment: cytosol 344, extracellular space 124, mitochondrion 106, nucleus 5, endoplasmic reticulum 4.
The model file names no subsystems; reactions are grouped by the subsystem or pathway that their identifiers have in BiGG, VMH, KEGG or MetaCyc, so a group may be only a fragment of its pathway.

Subsystems (reactions, genes):
- Exchange and demand reactions: 124, 0
- Transport, extracellular: 81, 54
- Nucleotide Salvage Pathway: 74, 30
- Transport, Mitochondrial: 65, 11
- Cofactor and Prosthetic Group Biosynthesis: 31, 22
- Complex Alcohol Metabolism: 21, 17
- Transport: 21, 17
- Valine, leucine, and isoleucine metabolism: 18, 12
- Tyrosine, Tryptophan, and Phenylalanine Metabolism: 18, 19
- Phospholipid Biosynthesis: 16, 16
- Reactions with no subsystem: 14, 11
- Arginine and proline metabolism: 13, 10
- Sterol Metabolism: 13, 9
- Alternate Carbon Metabolism: 12, 24
- Folate Metabolism: 12, 5
- Sphingolipid metabolism: 12, 2
- Threonine and Lysine Metabolism: 11, 9
- Pyruvate metabolism: 10, 12
- Histidine metabolism: 10, 12
- Glycolysis / Gluconeogenesis: 10, 19
- Quinone Biosynthesis: 9, 9
- Purine and Pyrimidine Biosynthesis: 8, 13
- Fatty Acid Metabolism: 8, 5
- Methionine Metabolism: 7, 7
- Sterol Biosynthesis: 7, 5
- Cysteine Metabolism: 6, 9
- Alanine and Aspartate Metabolism: 6, 8
- Fatty acid elongation: 6, 4
- Pentose phosphate pathway: 6, 7
- Ubiquinone Biosynthesis: 5, 0
- Transport, Nuclear: 5, 0
- Glycerophospholipid metabolism: 5, 5
- Glutamate metabolism: 5, 6
- Phospholipid Metabolism: 5, 5
- Thiamine metabolism: 5, 2
- Riboflavin metabolism: 4, 5
- Fatty acid activation: 4, 3
- Cholesterol metabolism: 4, 4
- Nucleotides: 3, 3
- Fructose and mannose metabolism: 3, 4
- Heme Biosynthesis: 3, 2
- Glycine and Serine Metabolism: 3, 4
- Tryptophan metabolism: 2, 3
- Aminosugars metabolism: 2, 2
- Purine metabolism: 2, 2
- Nitrogen metabolism: 2, 1
- Glycine, serine, alanine, and threonine metabolism: 2, 2
- Glycoprotein Metabolism: 2, 7
- Transport, Endoplasmic Reticular: 2, 0
- Cell Envelope Biosynthesis: 2, 4
- NAD Biosynthesis: 2, 3
- Glycerolipid metabolism: 2, 4
- Inositol phosphate metabolism: 2, 1
- Oxidative Phosphorylation: 2, 4
- Starch and sucrose metabolism: 1, 3
- Propanoate metabolism: 1, 0
- Transport of unknown mechanism: 1, 0
- Lysine metabolism: 1, 0
- Pantothenate and CoA biosynthesis: 1, 1
- Urea cycle/amino group metabolism: 1, 1
- Asparagine metabolism: 1, 4
- Biomass and maintenance functions: 1, 0
- Nucleotide Metabolism: 1, 2
- Pyrimidine metabolism: 1, 1
- Fatty acid biosynthesis: 1, 0
- Fatty Acid Degradation: 1, 3
- Methane metabolism: 1, 3
- Galactose metabolism: 1, 2
- Terpenoid backbone biosynthesis: 1, 0
- Glycine, serine and threonine metabolism: 1, 1
- Butanoate metabolism: 1, 0
- --: 1, 0
- Citric Acid Cycle: 1, 1
- Anaplerotic Reactions: 1, 1
- Aromatic Compounds Degradation, Phenylacetyl CoA Catabolom: 1, 4
- Methionine and cysteine metabolism: 1, 0
- Tyrosine metabolism: 1, 1

Biomass reaction R_biomass_published: 1.1348 1 3 beta D Glucan [cytosol] + 0.4588 L_Alanine [cytosol] + 0.046 AMP [cytosol] + 0.1607 L_Arginine [cytosol] + 0.1017 L_Asparagine [cytosol] + 0.2975 L_Aspartate [cytosol] + 59.276 ATP [cytosol] + 1e-06 cAMP [cytosol] + 1e-06 Chitin monomer [cytosol] + 0.0447 CMP [cytosol] + 1e-06 Coenzyme_A [cytosol] + 0.0066 L_Cysteine [cytosol] + 0.0036 dAMP [cytosol] + 0.0024 dCMP [cytosol] + 0.0024 dGMP [cytosol] + 0.0036 dTMP [cytosol] + 0.0007 Ergosterol [cytosol] + 1e-06 Flavin adenine dinucleotide oxidized [cytosol] + 0.1054 L_Glutamine [cytosol] + 0.3018 L_Glutamate [cytosol] + 0.2904 Glycine [cytosol] + 0.5185 Glycogen [cytosol] + 0.046 GMP [cytosol] + 1e-06 Reduced_glutathione [cytosol] + 59.276 H2O [cytosol] + 0.0663 L_Histidine [cytosol] + 0.1927 L_Isoleucine [cytosol] + 0.2964 L_Leucine [cytosol] + 0.2862 L_Lysine [cytosol] + 0.8079 Mannan [cytosol] + 0.0507 L_Methionine [cytosol] + 1e-06 Nicotinamide adenine dinucleotide [cytosol] + 6e-06 Phosphatidate yeast specific [cytosol] + 6e-05 Phosphatidylcholine yeast specific [cytosol] + 4.5e-05 phosphatidylethanolamine yeast specific [cytosol] + 0.1339 L_Phenylalanine [cytosol] + 1e-06 Protoheme [mitochondrion] + 0.1647 L_Proline [cytosol] + 1.7e-05 phosphatidylserine yeast specific [cytosol] + 5.3e-05 phosphatidyl 1D myo inositol yeast specific [cytosol] + 1e-06 Ubiquinone_6 [mitochondrion] + 0.00099 Riboflavin [cytosol] + 0.1854 L_Serine [cytosol] + 0.02 Sulfate [cytosol] + 1e-06 5 6 7 8 Tetrahydrofolate [cytosol] + 1e-06 Thiamin_triphosphate [cytosol] + 0.1914 L_Threonine [cytosol] + 0.0234 Trehalose [cytosol] + 6.6e-05 triglyceride yeast specific [cytosol] + 0.0284 L_Tryptophan [cytosol] + 0.102 L_Tyrosine [cytosol] + 0.0599 UMP [cytosol] + 0.2646 L_Valine [cytosol] + 0.0015 zymosterol [cytosol] => 59.276 ADP [cytosol] + 58.7 H [cytosol] + 59.305 Phosphate [cytosol]